Glutathione metabolism in an organism or community that the file does not name
Subsystem of Model Exported from COBRA Toolbox (emilpaulitz/PCM), a genome-scale metabolic model of an organism or community that the file does not name. It holds 10 reactions and 7 genes.

1. glutathione:NADP+ oxidoreductase, EC 1.8.1.7
   NADPH + H+, proton + Glutathione disulfide + 0.28052 prot_G00862 => NADP+ + 2 Glutathione  (chloroplast)
   Genes: ATBla_1_3G50220

2. glutathione:hydrogen-peroxide oxidoreductase, EC 1.11.1.9
   Hydrogen peroxide + 2 Glutathione + 0.0106857 prot_Q9SZ54 => 2 H2O, water + Glutathione disulfide  (chloroplast)
   Genes: At4g31870
   Note: Imported from aragem model, gpr from Uniprot

3. glutathione gamma-glutamylaminopeptidase, EC 3.4.19.13
   H2O, water + Glutathione + 0.44804 prot_standard => Glutamate + Cys-Gly  (chloroplast)
   Note: Evidence and GPR from Uniprot or BRENDA

4. L-glutamate:L-cysteine gamma-ligase (ADP-forming), EC 6.3.2.2
   Adenosine 5-triphosphate + Glutamate + Cysteine + 2.04857 prot_G01052 => Adenosine 5-diphosphate + Orthophosphate + gamma-L-Glutamyl-L-cysteine  (chloroplast)
   Genes: ATBla_1_4G29940

5. gamma-L-glutamyl-L-cysteine:glycine ligase (ADP-forming), EC 6.3.2.3
   Adenosine 5-triphosphate + Glycine + gamma-L-Glutamyl-L-cysteine + 1.06773 prot_P46416 => Adenosine 5-diphosphate + Orthophosphate + Glutathione + 2 H+, proton  (chloroplast)
   Genes: At5g27380
   Note: Imported from aragem model, gpr from Uniprot

6. glutathione:dehydroascorbate oxidoreductase, EC 1.8.5.1
   2 Glutathione + Dehydroascorbate + 7.93404e-05 prot_Q8LE52 => Ascorbate + Glutathione disulfide  (chloroplast)
   Genes: At5g16710
   Note: Imported from aragem model, gpr from Uniprot

7. L-cysteinylglycine dipeptidase, EC 3.4.11.1, 3.4.11.2, 3.4.11.23, 3.4.13.-
   H2O, water + Cys-Gly + 0.143914 prot_Q8RX72 => Glycine + Cysteine  (chloroplast)
   Genes: At4g30910
   Note: Imported from aragem model, gpr from Uniprot

8. L-cysteinylglycine dipeptidase, EC 3.4.11.1, 3.4.11.2, 3.4.11.23, 3.4.13.-
   H2O, water + Cys-Gly + 0.143954 prot_Q944P7 => Glycine + Cysteine  (chloroplast)
   Genes: At4g30920
   Note: Imported from aragem model, gpr from Uniprot

9. Isocitrate:NADP+ oxidoreductase (decarboxylating), EC 1.1.1.42
   NADP+ + Isocitrate + 0.44804 prot_standard => NADPH + alpha-Ketoglutarate, 2-Oxoglutarate + CO2, carbon dioxide  (chloroplast)

10. Isocitrate:NADP+ oxidoreductase (decarboxylating) (reversible), EC 1.1.1.42
   NADPH + alpha-Ketoglutarate, 2-Oxoglutarate + CO2, carbon dioxide + 0.44804 prot_standard => NADP+ + Isocitrate  (chloroplast)

Genes: ATBla_1_3G50220, At4g31870, At5g27380, ATBla_1_4G29940, At4g30910, At4g30920, At5g16710